Citrate cycle (TCA cycle) in Bacteroidales bacterium UBA3543
Subsystem of 1950488.0 (lanl/friendlyNets), a genome-scale metabolic model of Bacteroidales bacterium UBA3543. It holds 8 reactions and 9 genes.
The model file names no subsystems; reactions are grouped by the subsystem or pathway that their identifiers have in BiGG, VMH, KEGG or MetaCyc, so a group may be only a fragment of its pathway.

1. (S)-malate:NAD+ oxidoreductase, EC 1.1.1.299, 1.1.1.37
   L-Malate + NAD <=> NADH + Oxaloacetate + H+  (cytosol)
   Genes: MDA3822586.1

2. acetyl-CoA:oxaloacetate C-acetyltransferase (thioester-hydrolysing), EC 2.3.3.1, 2.3.3.16, 2.3.3.3
   H2O + Acetyl-CoA + Oxaloacetate => CoA + H+ + Citrate  (cytosol)
   Genes: MDA3821017.1 or MDA3821109.1

3. citrate hydro-lyase (cis-aconitate-forming), EC 4.2.1.3, 4.2.1.4
   Citrate <=> H2O + cis-Aconitate  (cytosol)
   Genes: MDA3821240.1 or MDA3823252.1

4. isocitrate hydro-lyase (cis-aconitate-forming), EC 4.2.1.3
   Isocitrate <=> cis-Aconitate + H2O  (cytosol)
   Genes: MDA3821240.1 or MDA3823252.1

5. Succinate:CoA ligase (ADP-forming), EC 6.2.1.5
   ATP + CoA + Succinate => Succinyl-CoA + ADP + Phosphate  (cytosol)
   Genes: MDA3823080.1

6. 2-oxoglutarate:ferredoxin oxidoreductase (decarboxylating), EC 1.2.7.3
   CoA + 2-Oxoglutarate + 2 Oxidizedferredoxin => CO2 + H+ + Succinyl-CoA + 2 Reducedferredoxin  (cytosol)
   Genes: MDA3823816.1 or MDA3823817.1 or MDA3823816.1

7. 3-Carboxy-1-hydroxypropyl-ThPP:lipoamde, EC 1.2.4.2
   3-Carboxy-1-hydroxypropyl-ThPP + Lipoamide <=> S-Succinyldihydrolipoamide + TPP  (cytosol)
   Genes: MDA3821465.1

8. 2-Oxoglutarate:Thiamin diphosphate 2-oxidoreductase(decarboxylating, EC 1.2.4.2
   2-Oxoglutarate + TPP + H+ => CO2 + 3-Carboxy-1-hydroxypropyl-ThPP  (cytosol)
   Genes: MDA3821465.1

Genes: MDA3821465.1, MDA3822586.1, MDA3823080.1, MDA3821240.1, MDA3823252.1, MDA3821017.1, MDA3821109.1, MDA3823816.1, MDA3823817.1